One subsystem of Generated by homology with MetaCyc database (JunGeng/Microbiota-D3), a genome-scale metabolic model of an organism or community that the file does not name: 4 reactions and 3 genes.

reaction | equation | compartment | EC | gene rule | PMID
dUTP diphosphatase;dUTP pyrophosphohydrolase;deoxyuridine 5'-triphosphate nucleotidohydrolase;deoxyuridine triphosphatase | dUTP + H2O => dUMP + diphosphate + H+ | system | 3.6.1.23, 3.6.1.9 | WP_008119946.1 | -
dTMP synthase;thymidylate synthase;5,10-methylenetetrahydrofolate:dUMP C-methyltransferase | dUMP + (-)CH2H4folate => DIHYDROFOLATE-GLU-N + dTMP | system | 2.1.1.45 | WP_008120126.1 | -
dTDP kinase | ATP + dTDP => ADP + dTTP | system | 2.7.4.6 | WP_008117467.1 | -
dCDP kinase | ATP + dCDP => ADP + dCTP | system | 2.7.4.6 | WP_008117467.1 | -

Subsystem: superpathway of pyrimidine deoxyribonucleotides de novo biosynthesis (E. coli)